One subsystem of tmpcompute (MatheusAmorim7/archivesforfastcore), a genome-scale metabolic model of an organism or community that the file does not name: 8 reactions.
The model file names no subsystems; reactions are grouped by the subsystem or pathway that their identifiers have in BiGG, VMH, KEGG or MetaCyc, so a group may be only a fragment of its pathway.

- ATP(m) + Pantetheine(m) <=> ADP(m) + Phosphopantetheine(m) in the mito. ATP:pantothenate 4-phosphotransferase Pantothenate and CoA biosynthesis EC:2.7.1.33 (EC 2.7.1.34), no gene assigned.
- (R)-4-Phosphopantothenoyl-cysteine(m) <=> CO2(m) + Phosphopantetheine(m) in the mito. N-[(R)-4-Phosphopantothenoyl]-L-cysteine carboxy-lyase Pantothenate and CoA biosynthesis EC:4.1.1.36, no gene assigned.
- N-Pantothenoylcysteine(c) <=> CO2(c) + Pantetheine(c) in the cyto. N-((R)-Pantothenoyl)-L-cysteine carboxy-lyase Pantothenate and CoA biosynthesis EC:4.1.1.30, no gene assigned.
- ATP(c) + Pantetheine(c) <=> ADP(c) + Phosphopantetheine(c) in the cyto. r0578, no gene assigned.
- H2O(c) + Dephospho-CoA(c) <=> Phosphopantetheine(c) + AMP(c) in the cyto. r0591, no gene assigned.
- D-4-Phosphopantothenate(c) + Cysteine(c) + CTP(c) => CMP(c) + PPi(c) + (R)-4-Phosphopantothenoyl-cysteine(c) in the cyto. r0671, no gene assigned.
- ACP(c) + H2O(c) => Phosphopantetheine(c) + Apo-ACP(c) in the cyto. [Acyl-carrier-protein] 4-pantetheine-phosphohydrolase Pantothenate and CoA biosynthesis EC:3.1.4.14, no gene assigned.
- CoA(c) + Apo-ACP(c) => PAP(c) + ACP(c) in the cyto. CoA:apo-[acyl-carrier-protein] pantetheinephosphotransferase Pantothenate and CoA biosynthesis EC:2.7.8.7, no gene assigned.

Subsystem: COA SYNTHESIS